AGORA2 Variovorax paradoxus NBRC 15149, a genome-scale metabolic model of Variovorax paradoxus NBRC 15149: subsystems with one or two reactions

Polycyclic aromatic hydrocarbon degradation
- 1-Hydroxy-2-naphthoate + 2 proton + Nicotinamide adenine dinucleotide - reduced + O2 => 1,2-Naphthalenediol + Carbon dioxide + Water + Nicotinamide adenine dinucleotide in the cytosol. Salicylate hydroxylase (EC 1.14.13.1), encoded by VPA02S_RS27460.
- proton + Nicotinamide adenine dinucleotide - reduced + O2 + Salicylic acid, o-Hydroxybenzoic acid => Catechol + Carbon dioxide + Water + Nicotinamide adenine dinucleotide in the cytosol. salicylate,NADH:oxygen oxidoreductase (1-hydroxylating, decarboxylating) (EC 1.14.13.1), encoded by VPA02S_RS27460.

Carbon fixation pathways in prokaryotes
- 3-hydroxypropanoyl-CoA(4-) <=> Water + acryloyl-CoA(4-) in the cytosol. 3-Hydroxypropionyl-CoA hydro-lyase, encoded by VPA02S_RS02135 or VPA02S_RS12065 or VPA02S_RS19235 or VPA02S_RS29920 or VPA02S_RS02100 or VPA02S_RS18135 or VPA02S_RS13565 or VPA02S_RS16490 or VPA02S_RS28615 or VPA02S_RS08590 or VPA02S_RS21280 or VPA02S_RS19170 or VPA02S_RS03930 or VPA02S_RS21930 or VPA02S_RS01990 or VPA02S_RS06675 or VPA02S_RS08725 or VPA02S_RS01985 or VPA02S_RS02165 or VPA02S_RS10085 or VPA02S_RS25040 or VPA02S_RS08570 or VPA02S_RS21760 or VPA02S_RS08690 or VPA02S_RS30445 or VPA02S_RS02130 or VPA02S_RS14040 or VPA02S_RS06510 or VPA02S_RS01960.

Aminobenzoate degradation
- Benzamide + Water => benzoate + Ammonium in the cytosol. Acylamide aminohydrolase (EC 3.5.1.4), encoded by VPA02S_RS11600.

Transport, extracellular
- Benzamide [extracellular space] <=> Benzamide [periplasm]. Benzamide diffusion extracellular to periplasm, no gene assigned.

Nucleotide sugar metabolism
- dTTP + D-Glucose 1-phosphate + proton => dTDP-glucose(2-) + Diphosphate in the cytosol. Glucose-1-Phosphate Thymidylyltransferase (EC 2.7.7.24), encoded by VPA02S_RS08985 or VPA02S_RS12475.
- dTDP-glucose(2-) => dTDP-4-dehydro-6-deoxy-alpha-D-glucose(2-) + Water in the cytosol. DTDPglucose 4, 6-Dehydratase (EC 4.2.1.46), encoded by VPA02S_RS08995 or VPA02S_RS17510.

tRNA Charging
- L-Glutamyl-tRNA(Glu) + proton + Nicotinamide adenine dinucleotide phosphate - reduced => L-Glutamate 1-semialdehyde + Nicotinamide adenine dinucleotide phosphate + tRNA (Glu) in the cytosol. glutamyl-tRNA reductase (EC 1.2.1.70), encoded by VPA02S_RS22260.
- ATP + L-glutamate + tRNA (Glu) => AMP + L-Glutamyl-tRNA(Glu) + Diphosphate in the cytosol. Glutamyl-tRNA synthetase (EC 6.1.1.17), encoded by VPA02S_RS24470.

Tetrahydrobiopterin metabolism
- GTP + Water => 7,8-dihydroneopterin 3-triphosphate(4-) + Formate + proton in the cytosol. GTP Cyclohydrolase I (EC 3.5.4.16), encoded by VPA02S_RS22690.
- 4a-hydroxytetrahydrobiopterin => 6,7-dihydrobiopterin + Water in the cytosol. Tetrahydrobiopterin-4A-Carbinolamine Dehydratase, encoded by VPA02S_RS05455.

Nucleotide salvage pathway
- Guanine + 5-Phospho-alpha-D-ribose 1-diphosphate => GMP + Diphosphate in the cytosol. Guanine Phosphoribosyltransferase (EC 2.4.2.22, 2.4.2.7, 2.4.2.8), encoded by VPA02S_RS01350.
- 5-Phospho-alpha-D-ribose 1-diphosphate + uracil => Diphosphate + UMP in the cytosol. uracil phosphoribosyltransferase (EC 2.4.2.9), encoded by VPA02S_RS30595 and (VPA02S_RS29770 or VPA02S_RS30595).

Miscellaneous
- Carbon dioxide + Water <=> proton + Bicarbonate in the cytosol. Carboxylic Acid Dissociation (EC 4.2.1.1), encoded by VPA02S_RS30810 or VPA02S_RS18720 or VPA02S_RS30730.

Drug metabolism
- ATP [cytosol] + Water [cytosol] + potassium [periplasm] => ADP [cytosol] + proton [periplasm] + potassium [cytosol] + hydrogenphosphate [cytosol]. H+/K+ Gastric/Non-Gastric P-ATPase And ABC ATPase, periplasmatic (EC 3.6.3.10, 3.6.3.12), no gene assigned.
- 2 proton [periplasm] + Nicotinamide adenine dinucleotide - reduced [cytosol] + Nicotinamide adenine dinucleotide phosphate [cytosol] => 2 proton [cytosol] + Nicotinamide adenine dinucleotide [cytosol] + Nicotinamide adenine dinucleotide phosphate - reduced [cytosol]. NAD(P) transhydrogenase, periplasmatic (EC 1.6.1.1), no gene assigned.

Squalene and cholesterol synthesis
- Coenzyme A + proton + Hydroxymethylglutaryl-CoA <=> Acetoacetyl-CoA + Acetyl-CoA + Water in the cytosol. Hydroxymethylglutaryl CoA synthase (EC 2.3.3.10), encoded by VPA02S_RS02150.

Biosynthesis of siderophore group nonribosomal peptides
- Water + Isochorismate => 2,3-Dihydro-2,3-dihydroxybenzoate + Pyruvate in the cytosol. isochorismatase (EC 3.3.2.1), encoded by VPA02S_RS10925 or VPA02S_RS01545 or VPA02S_RS26155 or VPA02S_RS10915 or VPA02S_RS15180.

Oxidative phosphorylation
- Water + Diphosphate => proton + 2 hydrogenphosphate in the cytosol. Inorganic Diphosphatase (EC 3.6.1.1), encoded by VPA02S_RS00725.

Carbon fixation in photosynthetic organisms
- Carbon dioxide + Water + D-Ribulose 1,5-bisphosphate <=> 2 3-Phospho-D-glycerate + 2 proton in the cytosol. D-Ribulose 1,5-bisphosphate carboxy-lyase (dimerizing) (EC 4.1.1.39), encoded by VPA02S_RS28095 or VPA02S_RS28100.

Selenoamino acid metabolism
- ATP + Water + Selenide => AMP + hydrogenphosphate + Selenophosphate in the cytosol. Selenophosphate Synthase (EC 2.7.9.3), encoded by VPA02S_RS02215.